# Cardiolipin Biosynthesis CL(16:1(9Z)/20:5(5Z,8Z,11Z,14Z,17Z)/16:1(9Z)/18:0) (SMP0642208)

Organism: Rattus norvegicus
Category: Metabolite Pathway / Metabolic
Propagated by homology from SMP0211181

## Description
Cardiolipin (CL) is an important component of the inner mitochondrial membrane where it constitutes about 20% of the total lipid composition. It is essential for the optimal function of numerous enzymes that are involved in mitochondrial energy metabolism (Wikipedia). Cardiolipin biosynthesis occurs mainly in the mitochondria, but there also exists an alternative synthesis route for CDP-diacylglycerol that takes place in the endoplasmic reticulum. This second route may supplement this pathway. All membrane-localized enzymes are coloured dark green in the image. First, dihydroxyacetone phosphate (or glycerone phosphate) from glycolysis is used by the cytosolic enzyme glycerol-3-phosphate dehydrogenase [NAD(+)] to synthesize sn-glycerol 3-phosphate. Second, the mitochondrial outer membrane enzyme glycerol-3-phosphate acyltransferase esterifies an acyl-group to the sn-1 position of sn-glycerol 3-phosphate to form 1-acyl-sn-glycerol 3-phosphate (lysophosphatidic acid or LPA). Third, the enzyme 1-acyl-sn-glycerol-3-phosphate acyltransferase converts LPA into phosphatidic acid (PA or 1,2-diacyl-sn-glycerol 3-phosphate) by esterifying an acyl-group to the sn-2 position of the glycerol backbone. PA is then transferred to the inner mitochondrial membrane to continue cardiolipin synthesis. Fourth, magnesium-dependent phosphatidate cytidylyltransferase catalyzes the conversion of PA into CDP-diacylglycerol. Fifth, CDP-diacylglycerol--glycerol-3-phosphate 3-phosphatidyltransferase synthesizes phosphatidylglycerophosphate (PGP). Sixth, phosphatidylglycerophosphatase and protein-tyrosine phosphatase dephosphorylates PGP to form phosphatidylglycerol (PG). Last, cardiolipin synthase catalyzes the synthesis of cardiolipin by transferring a phosphatidyl group from a second CDP-diacylglycerol to PG. It requires a divalent metal cation cofactor.

## References
PMID 15057822, PMID 22673903, PMID 15489334, PMID 15632090